One subsystem of BU (cumbof/muODE), a genome-scale metabolic model of an organism or community that the file does not name: 19 reactions and 3 genes.

1. Phenyllactate:NAD+ oxidoreductase, EC 1.1.1.110
   NAD + PLCT <-> H+ + NADH + Phenylpyruvate  (cytosol)
   Genes: CP102263_1_3396
   MetaNetX MNXR106955

2. L-Phenylalanine:2-oxoglutarate aminotransferase, EC 2.6.1.1, 2.6.1.57, 2.6.1.27
   2-Oxoglutarate + L-Phenylalanine <-> L-Glutamate + Phenylpyruvate  (cytosol)
   Genes: CP102263_1_2153 or CP102263_1_382
   MetaNetX MNXR102631

3. L-Aspartate:2-oxoglutarate aminotransferase, EC 2.6.1.1, 2.6.1.57, 2.6.1.27
   2-Oxoglutarate + L-Aspartate <-> L-Glutamate + Oxaloacetate  (cytosol)
   Genes: CP102263_1_2153 or CP102263_1_382
   KEGG R00355; MetaNetX MNXR96079

4. L-Tryptophan:2-oxoglutarate aminotransferase, EC 2.6.1.1, 2.6.1.57, 2.6.1.27
   2-Oxoglutarate + L-Tryptophan <-> L-Glutamate + Indolepyruvate  (cytosol)
   Genes: CP102263_1_2153 or CP102263_1_382
   KEGG R00684; MetaNetX MNXR104947

5. L-Tyrosine:2-oxoglutarate aminotransferase, EC 2.6.1.1, 2.6.1.57, 2.6.1.27
   2-Oxoglutarate + L-Tyrosine <-> L-Glutamate + p-hydroxyphenylpyruvate  (cytosol)
   Genes: CP102263_1_2153 or CP102263_1_382
   KEGG R00734; MetaNetX MNXR105000

6. L-Cysteine:2-oxoglutarate aminotransferase, EC 2.6.1.1, 2.6.1.57, 2.6.1.27
   2-Oxoglutarate + L-Cysteine <-> L-Glutamate + Mercaptopyruvate  (cytosol)
   Genes: CP102263_1_2153 or CP102263_1_382
   KEGG R00895, R00896; MetaNetX MNXR96990

7. L-Cysteate:2-oxoglutarate aminotransferase, EC 2.6.1.1, 2.6.1.57, 2.6.1.27
   2-Oxoglutarate + L-Cysteate <-> L-Glutamate + 3-Sulfopyruvate  (cytosol)
   Genes: CP102263_1_2153 or CP102263_1_382
   KEGG R02433; MetaNetX MNXR95161

8. 3-Sulfino-L-alanine:2-oxoglutarate aminotransferase, EC 2.6.1.1, 2.6.1.57, 2.6.1.27
   2-Oxoglutarate + 3-Sulfinoalanine <-> L-Glutamate + 3-Sulfinopyruvate  (cytosol)
   Genes: CP102263_1_2153 or CP102263_1_382
   KEGG R02619; MetaNetX MNXR107620

9. 5-Hydroxy-L-tryptophan:2-oxoglutarate aminotransferase, EC 2.6.1.1, 2.6.1.57, 2.6.1.27
   2-Oxoglutarate + 5-Hydroxy-L-tryptophan <-> L-Glutamate + 5-Hydroxyindolepyruvate  (cytosol)
   Genes: CP102263_1_2153 or CP102263_1_382
   MetaNetX MNXR107675

10. 2-keto-4-methylthiobutyrate transamination, EC 2.6.1.1, 2.6.1.57, 2.6.1.27
   L-Glutamate + 4-methylthio 2-oxobutyrate <-> 2-Oxoglutarate + L-Methionine  (cytosol)
   Genes: CP102263_1_2153 or CP102263_1_382
   KEGG R07396; MetaNetX MNXR95923

11. L-erythro-4-Hydroxyglutamate:2-oxoglutarate aminotransferase, EC 2.6.1.1, 2.6.1.57, 2.6.1.27
   2-Oxoglutarate + (2S,4R)-2-amino-4-hydroxypentanedioate <-> L-Glutamate + (2R)-2-hydroxy-4-oxopentanedioate  (cytosol)
   Genes: CP102263_1_2153 or CP102263_1_382

12. methionine aminotransferase, EC 2.6.1.1, 2.6.1.57, 2.6.1.5, 2.6.1.27
   L-Tyrosine + 4-methylthio 2-oxobutyrate <-> L-Methionine + p-hydroxyphenylpyruvate  (cytosol)
   Genes: CP102263_1_2153 or CP102263_1_382

13. 4-hydroxyphenyllactate:NAD+ oxidoreductase, EC 1.1.1.110
   NAD + HPL <-> H+ + NADH + p-hydroxyphenylpyruvate  (cytosol)
   Genes: CP102263_1_3396
   KEGG R03336; MetaNetX MNXR94842

14. (R)-3-(4-hydroxyphenyl)lactate:NAD+ 2-oxidoreductase, EC 1.1.1.110
   NAD + (R)-3-(4-Hydroxyphenyl)lactate <-> H+ + NADH + p-hydroxyphenylpyruvate  (cytosol)
   Genes: CP102263_1_3396
   KEGG R03337; MetaNetX MNXR108103

15. 4-Hydroxyphenyllactate:NADP+ oxidoreductase, EC 1.1.1.110
   NADP + HPL <-> H+ + NADPH + p-hydroxyphenylpyruvate  (cytosol)
   Genes: CP102263_1_3396
   KEGG R03338; MetaNetX MNXR108104

16. (R)-3-(4-hydroxyphenyl)lactate:NADP+ 2-oxidoreductase, EC 1.1.1.110
   NADP + (R)-3-(4-Hydroxyphenyl)lactate <-> H+ + NADPH + p-hydroxyphenylpyruvate  (cytosol)
   Genes: CP102263_1_3396
   KEGG R03339; MetaNetX MNXR108105

17. Indolelactate:NAD+ oxidoreductase, EC 1.1.1.110
   NAD + Indolelactate <-> H+ + NADH + Indolepyruvate  (cytosol)
   Genes: CP102263_1_3396
   KEGG R01971; MetaNetX MNXR107253

18. L-arogenate:2-oxoglutarate aminotransferase, EC 2.6.1.1, 2.6.1.57, 2.6.1.27
   Oxaloacetate + Pretyrosine <-> L-Aspartate + Prephenate  (cytosol)
   Genes: CP102263_1_2153 or CP102263_1_382
   KEGG R01731; MetaNetX MNXR107146

19. Phenyllactate:NADP+ oxidoreductase, EC 1.1.1.110
   NADP + PLCT <-> H+ + NADPH + Phenylpyruvate  (cytosol)
   Genes: CP102263_1_3396
   MetaNetX MNXR106956

Subsystem: L-tyrosine degradation V (Stickland reaction)